Pyruvate metabolism in an organism or community that the file does not name
Subsystem of lane821s003038_bin.1.o (franciscozorrilla/soil_auxo), a genome-scale metabolic model of an organism or community that the file does not name. It holds 12 reactions and 15 genes.
The model file names no subsystems; reactions are grouped by the subsystem or pathway that their identifiers have in BiGG, VMH, KEGG or MetaCyc, so a group may be only a fragment of its pathway.

reaction | equation | compartment | EC | gene rule | PMID
Acetate kinase | Acetate + ATP ⇌ Acetyl phosphate + ADP | cytosol | 2.7.2.1, 2.7.2.15 | k141_360_flag_0_multi_1426_8795_len_142106_34 | -
Phosphotransacetylase | Acetyl-CoA + Phosphate ⇌ Acetyl phosphate + CoA | cytosol | 2.3.1.8 | k141_201_flag_0_multi_1844_3512_len_431985_361 | -
Acetyl-CoA synthetase | Acetate + ATP + CoA → Acetyl-CoA + AMP + Diphosphate | cytosol | 6.2.1.1 | k141_118_flag_0_multi_1246_7054_len_50887_8 or k141_360_flag_0_multi_1426_8795_len_142106_65 | -
Acetaldehyde dehydrogenase (acetylating) | Acetaldehyde + CoA + NAD+ ⇌ Acetyl-CoA + H+ + NADH | cytosol | 1.2.1.10 | k141_201_flag_0_multi_1844_3512_len_431985_29 or k141_53_flag_0_multi_1291_8251_len_177249_47 | -
Succinyl-CoA:acetate CoA transferase | Acetate + Succinyl-CoA ⇌ Acetyl-CoA + Succinate | cytosol | 2.8.3.18 | k141_236_flag_0_multi_1863_0730_len_142823_74 | -
D-Lactaldehyde NAD+ oxidoreductase (glutathione-formylating) | Reduced glutathione + D-Lactaldehyde + NAD+ ⇌ H+ + (R)-S-Lactoylglutathione + NADH | cytosol | - | - | -
Lactate racemase | L-Lactate ⇌ D-Lactate | cytosol | 5.1.2.1 | - | -
Sodium transport out via ABC system | ATP [cytosol] + H2O [cytosol] + Sodium [cytosol] → ADP [cytosol] + H+ [cytosol] + Sodium [extracellular space] + Phosphate [cytosol] | several | 3.6.3.15, 3.6.3.7 | k141_363_flag_1_multi_1888_4775_len_86865_74 | -
Oxaloacetate decarboxylase | H+ + Oxaloacetate → CO2 + Pyruvate | cytosol | 1.1.1.38, 1.1.1.40, 4.1.1.3 | k141_53_flag_0_multi_1291_8251_len_177249_157 | -
Pyruvate decarboxylase | H+ + Pyruvate → Acetaldehyde + CO2 | cytosol | 4.1.1.1 | k141_199_flag_0_multi_1701_0134_len_80541_30 | -
Alcohol dehydrogenase  reverse rxn  acetaldehyde   ethanol | Acetaldehyde + H+ + NADH ⇌ Ethanol + NAD+ | cytosol | 1.1.1.1, 1.1.1.71 | k141_166_flag_1_multi_1727_8332_len_35683_14 or k141_312_flag_0_multi_1770_2615_len_149689_90 | -
Alcohol dehydrogenase (ethanol) | Ethanol + NAD+ ⇌ Acetaldehyde + H+ + NADH | cytosol | 1.1.1.1, 1.1.1.71 | k141_241_flag_0_multi_1404_4439_len_60730_14 or k141_26_flag_0_multi_1785_1577_len_63718_4 or k141_26_flag_0_multi_1785_1577_len_63718_7 | -

Genes: k141_201_flag_0_multi_1844_3512_len_431985_29, k141_53_flag_0_multi_1291_8251_len_177249_47, k141_360_flag_0_multi_1426_8795_len_142106_34, k141_118_flag_0_multi_1246_7054_len_50887_8, k141_360_flag_0_multi_1426_8795_len_142106_65, k141_166_flag_1_multi_1727_8332_len_35683_14, k141_312_flag_0_multi_1770_2615_len_149689_90, k141_241_flag_0_multi_1404_4439_len_60730_14, k141_26_flag_0_multi_1785_1577_len_63718_4, k141_26_flag_0_multi_1785_1577_len_63718_7, k141_363_flag_1_multi_1888_4775_len_86865_74, k141_53_flag_0_multi_1291_8251_len_177249_157, k141_201_flag_0_multi_1844_3512_len_431985_361, k141_199_flag_0_multi_1701_0134_len_80541_30, k141_236_flag_0_multi_1863_0730_len_142823_74